One subsystem of SRR22360817_bin.3 (ParkinsonLab/Chicken_microbiome), a genome-scale metabolic model of an organism or community that the file does not name: 3 reactions.
The model file names no subsystems; reactions are grouped by the subsystem or pathway that their identifiers have in BiGG, VMH, KEGG or MetaCyc, so a group may be only a fragment of its pathway.

reaction | equation | compartment | EC | gene rule | PMID
L-aspartate 1-carboxy-lyase (beta-alanine-forming) | H+ + L-Aspartate => CO2 + beta-Alanine | cytosol | 4.1.1.11 | - | -
L-Alanine:3-oxopropanoate aminotransferase | L-Alanine + 3-Oxopropanoate <=> Pyruvate + beta-Alanine | cytosol | 2.6.1.18 | - | -
beta-alanine:2-oxoglutarate aminotransferase | 2-Oxoglutarate + beta-Alanine <=> L-Glutamate + 3-Oxopropanoate | cytosol | 2.6.1.19, 2.6.1.55 | - | -

Subsystem: beta-Alanine metabolism